Transport in [Arthrobacter] sp. ATCC 21022
Subsystem of KBase model GCF_001542565.1, a genome-scale metabolic model of [Arthrobacter] sp. ATCC 21022. It holds 67 reactions and 82 genes.
The model file names no subsystems; reactions are grouped by the subsystem or pathway that their identifiers have in BiGG, VMH, KEGG or MetaCyc, so a group may be only a fragment of its pathway.

- H2O [cytosol] + ATP [cytosol] + Pb [cytosol] → ADP [cytosol] + Phosphate [cytosol] + H+ [cytosol] + Pb [extracellular space]. Lead (Pb+2) ABC transporter, encoded by AUT26_RS09555 and AUT26_RS19940.
- Glycine [extracellular space] + H+ [extracellular space] ⇌ Glycine [cytosol] + H+ [cytosol]. glycine transport in/out via proton symport (EC 2.A.3.1.-), encoded by AUT26_RS18265 and AUT26_RS03655.
- H+ [extracellular space] + ARSENOBETAINE [extracellular space] ⇌ H+ [cytosol] + ARSENOBETAINE [cytosol]. arsenobetaine transport in via proton symport, encoded by AUT26_RS01995.
- H2O [cytosol] + ATP [cytosol] + L-alanylglycine [extracellular space] → ADP [cytosol] + Phosphate [cytosol] + H+ [cytosol] + L-alanylglycine [cytosol]. oligopeptide-transporting ATPase (EC 3.6.3.23, 3.A.1.5.-), encoded by (AUT26_RS03565 and AUT26_RS02240) or (AUT26_RS13830 and AUT26_RS13330) or (AUT26_RS03570 and AUT26_RS02235 and AUT26_RS18380) or (AUT26_RS12450 and AUT26_RS13840 and AUT26_RS02225) or AUT26_RS18375.
- H2O [cytosol] + ATP [cytosol] + ala-L-Thr-L [extracellular space] → ADP [cytosol] + Phosphate [cytosol] + H+ [cytosol] + ala-L-Thr-L [cytosol]. Dipeptide transport via ABC system (ala-thr) (EC 3.A.1.5.-), encoded by (AUT26_RS03565 and AUT26_RS02240) or (AUT26_RS13830 and AUT26_RS13330) or (AUT26_RS18380 and AUT26_RS03570 and AUT26_RS02235) or (AUT26_RS12450 and AUT26_RS13840 and AUT26_RS02225) or AUT26_RS18375.
- PPi [cytosol] + H+ [cytosol] → PPi [extracellular space] + H+ [extracellular space]. phosphate ABC transporter permease protein, encoded by AUT26_RS00865 and AUT26_RS10190.
- H2O [cytosol] + ATP [cytosol] + ala-L-glu-L [extracellular space] → ADP [cytosol] + Phosphate [cytosol] + H+ [cytosol] + ala-L-glu-L [cytosol]. Dipeptide transport via ABC system (ala-glu) (EC 3.A.1.5.-), encoded by (AUT26_RS03565 and AUT26_RS02240) or (AUT26_RS13830 and AUT26_RS13330) or (AUT26_RS03570 and AUT26_RS02235 and AUT26_RS18380) or (AUT26_RS12450 and AUT26_RS13840 and AUT26_RS02225) or AUT26_RS18375.
- Phosphoenolpyruvate [cytosol] + Salicin [extracellular space] ⇌ Pyruvate [cytosol] + Salicin-6P [cytosol]. salicin transport via PEP:Pyr PTS, encoded by AUT26_RS18290 and AUT26_RS18295.
- H2O [cytosol] + ATP [cytosol] + LACT [extracellular space] → ADP [cytosol] + Phosphate [cytosol] + H+ [cytosol] + LACT [cytosol]. ATP phosphohydrolase (disaccharide-importing) (EC 3.6.3.18), encoded by AUT26_RS15865 and AUT26_RS15840 and AUT26_RS15835 and AUT26_RS15860.
- H2O [cytosol] + ATP [cytosol] + Cys-Gly [extracellular space] → ADP [cytosol] + Phosphate [cytosol] + H+ [cytosol] + Cys-Gly [cytosol]. oligopeptide-transporting ATPase (EC 3.6.3.23, 3.A.1.5.-), encoded by (AUT26_RS03565 and AUT26_RS02240) or (AUT26_RS13830 and AUT26_RS13330) or (AUT26_RS18380 and AUT26_RS03570 and AUT26_RS02235) or (AUT26_RS13840 and AUT26_RS02225 and AUT26_RS12450) or AUT26_RS18375.
- NH3 [extracellular space] ⇌ NH3 [cytosol]. Ammonia transport via diffusion, encoded by AUT26_RS16350 and AUT26_RS12155.
- H2O [cytosol] + ATP [cytosol] + Ni2+ [extracellular space] → ADP [cytosol] + Phosphate [cytosol] + H+ [cytosol] + Ni2+ [cytosol]. nickel transport via ABC system (EC 3.6.3.24, 7.2.2.i), encoded by AUT26_RS00945.
- H2O [cytosol] + ATP [cytosol] + hexanesulfonate [extracellular space] → ADP [cytosol] + Phosphate [cytosol] + H+ [cytosol] + hexanesulfonate [cytosol]. hexanesulfonate transport via ABC system, encoded by AUT26_RS02255.
- H2O [cytosol] + ATP [cytosol] + Gly-Met [extracellular space] → ADP [cytosol] + Phosphate [cytosol] + H+ [cytosol] + Gly-Met [cytosol]. oligopeptide-transporting ATPase (EC 3.6.3.23, 3.A.1.5.-), encoded by (AUT26_RS03565 and AUT26_RS02240) or (AUT26_RS13830 and AUT26_RS13330) or (AUT26_RS18380 and AUT26_RS03570 and AUT26_RS02235) or (AUT26_RS13840 and AUT26_RS02225 and AUT26_RS12450) or AUT26_RS18375.
- H+ [extracellular space] + GABA [extracellular space] ⇌ H+ [cytosol] + GABA [cytosol]. Proline-specific permease, encoded by AUT26_RS20145.
- 0.5 O2 [cytosol] + 2.5 H+ [cytosol] + Ubiquinol-8 [cytosol] → H2O [cytosol] + 2.5 H+ [extracellular space] + Ubiquinone-8 [cytosol]. cytochrome oxidase bo3 (ubiquinol-8: 2.5 protons), encoded by (AUT26_RS07750 and AUT26_RS07745) or AUT26_RS05470 or (AUT26_RS10920 and AUT26_RS10915) or AUT26_RS07755.
- H2O [cytosol] + ATP [cytosol] + ala-L-asp-L [extracellular space] → ADP [cytosol] + Phosphate [cytosol] + H+ [cytosol] + ala-L-asp-L [cytosol]. oligopeptide-transporting ATPase (EC 3.6.3.23, 3.A.1.5.-), encoded by (AUT26_RS03565 and AUT26_RS02240) or (AUT26_RS13830 and AUT26_RS13330) or (AUT26_RS18380 and AUT26_RS03570 and AUT26_RS02235) or (AUT26_RS12450 and AUT26_RS13840 and AUT26_RS02225) or AUT26_RS18375.
- H2O [cytosol] + ATP [cytosol] + Gly-Phe [extracellular space] → ADP [cytosol] + Phosphate [cytosol] + H+ [cytosol] + Gly-Phe [cytosol]. Gly-Phe ABC transporters (EC 3.A.1.5.-), encoded by (AUT26_RS03565 and AUT26_RS02240) or (AUT26_RS13830 and AUT26_RS13330) or (AUT26_RS03570 and AUT26_RS02235 and AUT26_RS18380) or (AUT26_RS13840 and AUT26_RS02225 and AUT26_RS12450) or AUT26_RS18375.
- H+ [extracellular space] + D-Serine [extracellular space] ⇌ H+ [cytosol] + D-Serine [cytosol]. D-serine transport via proton symport (EC 2.A.3.1.-), encoded by AUT26_RS18265 and AUT26_RS03655.
- L-Serine [extracellular space] + H+ [extracellular space] ⇌ L-Serine [cytosol] + H+ [cytosol]. SERt2 (EC 2.A.42.-.-), encoded by AUT26_RS18265 and AUT26_RS03655.
- H2O [cytosol] + ATP [cytosol] + Gly-Cys [extracellular space] → ADP [cytosol] + Phosphate [cytosol] + H+ [cytosol] + Gly-Cys [cytosol]. Gly-Cys ABC transporters (EC 3.A.1.5.-), encoded by (AUT26_RS03565 and AUT26_RS02240) or (AUT26_RS13830 and AUT26_RS13330) or (AUT26_RS03570 and AUT26_RS02235 and AUT26_RS18380) or (AUT26_RS13840 and AUT26_RS02225 and AUT26_RS12450) or AUT26_RS18375.
- H+ [extracellular space] + XAN [extracellular space] ⇌ H+ [cytosol] + XAN [cytosol]. Xanthine ion-coupled transport (EC 2.A.40.-.-), encoded by AUT26_RS16285.
- H2O [cytosol] + ATP [cytosol] + Gly-Gln [extracellular space] → ADP [cytosol] + Phosphate [cytosol] + H+ [cytosol] + Gly-Gln [cytosol]. oligopeptide-transporting ATPase (EC 3.6.3.23, 3.A.1.5.-), encoded by (AUT26_RS03565 and AUT26_RS02240) or (AUT26_RS13830 and AUT26_RS13330) or (AUT26_RS18380 and AUT26_RS03570 and AUT26_RS02235) or (AUT26_RS12450 and AUT26_RS13840 and AUT26_RS02225) or AUT26_RS18375.
- H+ [extracellular space] + Allantoin [extracellular space] ⇌ H+ [cytosol] + Allantoin [cytosol]. allantoin transport in via proton symport, encoded by AUT26_RS18170.
- H+ [extracellular space] + D-Alanine [extracellular space] ⇌ H+ [cytosol] + D-Alanine [cytosol]. D-alanine transport via proton symport (EC 2.A.3.1.-), encoded by (AUT26_RS18265 and AUT26_RS03655) or (AUT26_RS18265 and AUT26_RS03655).
- H+ [extracellular space] + Cytosine [extracellular space] ⇌ H+ [cytosol] + Cytosine [cytosol]. cytosine transport in via proton symport, encoded by AUT26_RS04975 or AUT26_RS18170.
- H+ [extracellular space] + Thiamin [extracellular space] ⇌ H+ [cytosol] + Thiamin [cytosol]. Thiamine transporter, encoded by AUT26_RS18170.
- H2O [cytosol] + ATP [cytosol] + Thyminose [extracellular space] → ADP [cytosol] + Phosphate [cytosol] + H+ [cytosol] + Thyminose [cytosol]. monosaccharide-transporting ATPase (EC 3.6.3.17), encoded by AUT26_RS19250 and AUT26_RS09315 and AUT26_RS05510 and AUT26_RS09695 and AUT26_RS19375 and AUT26_RS17075 and AUT26_RS19245 and AUT26_RS09685 and AUT26_RS09690 and AUT26_RS19240.
- Arsenate [cytosol] → Arsenate [extracellular space]. Arsenate transporter, encoded by AUT26_RS15005 and AUT26_RS12485.
- Phosphate [cytosol] + H+ [cytosol] → Phosphate [extracellular space] + H+ [extracellular space]. Inorganic phosphate transporter (EC 2.A.20.-.-), encoded by AUT26_RS00865 and AUT26_RS10190.
- Zn2+ [cytosol] + H+ [extracellular space] + K+ [extracellular space] ⇌ Zn2+ [extracellular space] + H+ [cytosol] + K+ [cytosol]. ZN2t4, encoded by AUT26_RS01765.
- H2O [cytosol] + ATP [cytosol] + Gly-Tyr [extracellular space] → ADP [cytosol] + Phosphate [cytosol] + H+ [cytosol] + Gly-Tyr [cytosol]. Gly-Try ABC transporters (EC 3.A.1.5.-), encoded by (AUT26_RS03565 and AUT26_RS02240) or (AUT26_RS13830 and AUT26_RS13330) or (AUT26_RS18380 and AUT26_RS02235 and AUT26_RS03570) or (AUT26_RS13840 and AUT26_RS02225 and AUT26_RS12450) or AUT26_RS18375.
- H+ [cytosol] + Na+ [extracellular space] ⇌ H+ [extracellular space] + Na+ [cytosol]. Proton sodium antiport, encoded by (AUT26_RS00770 and AUT26_RS05945) or AUT26_RS14815 or AUT26_RS14815.
- H+ [extracellular space] + BET [extracellular space] ⇌ H+ [cytosol] + BET [cytosol]. Glycine betaine transport via proton symport, reversible (EC 2.A.1.6.-), encoded by AUT26_RS01995.
- Co2+ [cytosol] ⇌ Co2+ [extracellular space]. cobalt transport in/out via permease (no H+), encoded by AUT26_RS08675 and AUT26_RS13965.
- H2O [cytosol] + ATP [cytosol] + Ala-Leu [extracellular space] → ADP [cytosol] + Phosphate [cytosol] + H+ [cytosol] + Ala-Leu [cytosol]. oligopeptide-transporting ATPase (EC 3.6.3.23, 3.A.1.5.-), encoded by (AUT26_RS03565 and AUT26_RS02240) or (AUT26_RS13830 and AUT26_RS13330) or (AUT26_RS18380 and AUT26_RS03570 and AUT26_RS02235) or (AUT26_RS12450 and AUT26_RS13840 and AUT26_RS02225) or AUT26_RS18375.
- H+ [extracellular space] + K+ [extracellular space] + Cd2+ [cytosol] ⇌ H+ [cytosol] + K+ [cytosol] + Cd2+ [extracellular space]. cadminum transport out via antiport, encoded by AUT26_RS01765.
- H2O [cytosol] + ATP [cytosol] + L-Cysteate [extracellular space] → ADP [cytosol] + Phosphate [cytosol] + H+ [cytosol] + L-Cysteate [cytosol]. cysteate transport via ABC system, encoded by AUT26_RS02255.
- D-Glucose [extracellular space] + H+ [cytosol] + D-Mannose [cytosol] ⇌ D-Glucose [cytosol] + H+ [extracellular space] + D-Mannose [extracellular space]. glucose/mannose:H+ permease, encoded by AUT26_RS18230.
- H2O [cytosol] + ATP [cytosol] + gly-asp-L [extracellular space] → ADP [cytosol] + Phosphate [cytosol] + H+ [cytosol] + gly-asp-L [cytosol]. oligopeptide-transporting ATPase (EC 3.6.3.23), encoded by (AUT26_RS03565 and AUT26_RS02240) or (AUT26_RS13830 and AUT26_RS13330) or (AUT26_RS18380 and AUT26_RS03570 and AUT26_RS02235) or (AUT26_RS12450 and AUT26_RS13840 and AUT26_RS02225) or AUT26_RS18375.
- H+ [extracellular space] + Nitrate [extracellular space] ⇌ H+ [cytosol] + Nitrate [cytosol]. nitrate transport in via proton symport, encoded by AUT26_RS06140.
- H2O [cytosol] + ATP [cytosol] + MOPS [extracellular space] → ADP [cytosol] + Phosphate [cytosol] + H+ [cytosol] + MOPS [cytosol]. MOPS transport via ABC system, encoded by AUT26_RS02255.
- H+ [extracellular space] + HYXN [extracellular space] ⇌ H+ [cytosol] + HYXN [cytosol]. Hypoxanthine ion-coupled transport, encoded by AUT26_RS16255 and AUT26_RS01735.
- H2O [cytosol] + ATP [cytosol] + gly-pro-L [extracellular space] → ADP [cytosol] + Phosphate [cytosol] + H+ [cytosol] + gly-pro-L [cytosol]. Dipeptide transport via ABC system (gly-pro-L) (EC 3.A.1.5.-), encoded by (AUT26_RS03565 and AUT26_RS02240) or (AUT26_RS13830 and AUT26_RS13330) or (AUT26_RS18380 and AUT26_RS03570 and AUT26_RS02235) or (AUT26_RS13840 and AUT26_RS02225 and AUT26_RS12450) or AUT26_RS18375.
- Sulfate [extracellular space] + H+ [extracellular space] ⇌ Sulfate [cytosol] + H+ [cytosol]. sulfate transport in via proton symport (EC 2.A.53.-.-), encoded by AUT26_RS00265 and AUT26_RS06070.
- 0.5 O2 [cytosol] + 6 H+ [cytosol] + 2 Cytochrome c2+ [cytosol] ⇌ H2O [cytosol] + 4 H+ [extracellular space] + 2 Cytochrome c3+ [cytosol]. cytochrome-c oxidase (H+/e- = 2) (EC 1.9.3.1), encoded by AUT26_RS10905 and AUT26_RS10940 and AUT26_RS10945.
- H2O [cytosol] + ATP [cytosol] + D-Ribose [cytosol] → ADP [cytosol] + Phosphate [cytosol] + H+ [cytosol] + D-Ribose [extracellular space]. D-ribose transport out via ABC system (EC 3.A.1.2.-), encoded by AUT26_RS19250 and AUT26_RS09315 and AUT26_RS05510 and AUT26_RS09695 and AUT26_RS19375 and AUT26_RS17075 and AUT26_RS19245 and AUT26_RS09685 and AUT26_RS09690 and AUT26_RS19240.
- H2O [cytosol] + ATP [cytosol] + Gly-Leu [extracellular space] → ADP [cytosol] + Phosphate [cytosol] + H+ [cytosol] + Gly-Leu [cytosol]. Gly-Leu ABC transporters (EC 3.A.1.5.-), encoded by (AUT26_RS03565 and AUT26_RS02240) or (AUT26_RS13830 and AUT26_RS13330) or (AUT26_RS03570 and AUT26_RS02235 and AUT26_RS18380) or (AUT26_RS13840 and AUT26_RS02225 and AUT26_RS12450) or AUT26_RS18375.
- H2O [cytosol] + ATP [cytosol] + BIOT [extracellular space] → ADP [cytosol] + Phosphate [cytosol] + H+ [cytosol] + BIOT [cytosol]. Biotin ABC transporter, encoded by AUT26_RS10455.
- H2O [cytosol] + ATP [cytosol] + Mn2+ [extracellular space] → ADP [cytosol] + Phosphate [cytosol] + Mn2+ [cytosol] + H+ [cytosol]. ABC-type manganese permease complex (EC 3.6.3.35, 3.A.1.15.-, 7.2.2.c), encoded by AUT26_RS15630 and AUT26_RS15625 and AUT26_RS15635.
- O2 [extracellular space] ⇌ O2 [cytosol]. O2 transport via diffusion, no gene assigned.
- H2O [cytosol] + ATP [cytosol] + gly-glu-L [extracellular space] → ADP [cytosol] + Phosphate [cytosol] + H+ [cytosol] + gly-glu-L [cytosol]. Dipeptide transport via ABC system (gly-glu), encoded by (AUT26_RS03565 and AUT26_RS02240) or (AUT26_RS13830 and AUT26_RS13330) or (AUT26_RS03570 and AUT26_RS02235 and AUT26_RS18380) or (AUT26_RS13840 and AUT26_RS02225 and AUT26_RS12450) or AUT26_RS18375.
- H2O [cytosol] + ATP [cytosol] + Ala-Gln [extracellular space] → ADP [cytosol] + Phosphate [cytosol] + H+ [cytosol] + Ala-Gln [cytosol]. oligopeptide-transporting ATPase (EC 3.6.3.23, 3.A.1.5.-), encoded by (AUT26_RS03565 and AUT26_RS02240) or (AUT26_RS13830 and AUT26_RS13330) or (AUT26_RS18380 and AUT26_RS03570 and AUT26_RS02235) or (AUT26_RS12450 and AUT26_RS13840 and AUT26_RS02225) or AUT26_RS18375.
- H+ [extracellular space] + Uracil [extracellular space] ⇌ H+ [cytosol] + Uracil [cytosol]. Uracil permease (EC 2.A.40.-.-), encoded by AUT26_RS18170 or AUT26_RS00355.
- H2O [cytosol] + ATP [cytosol] + met-L-ala-L [extracellular space] → ADP [cytosol] + Phosphate [cytosol] + H+ [cytosol] + met-L-ala-L [cytosol]. Dipeptide transport via ABC system (met-ala) (EC 3.A.1.5.-), encoded by (AUT26_RS03565 and AUT26_RS02240) or (AUT26_RS13830 and AUT26_RS13330) or (AUT26_RS18380 and AUT26_RS02235 and AUT26_RS03570) or (AUT26_RS12450 and AUT26_RS13840 and AUT26_RS02225) or AUT26_RS18375.
- H2O [cytosol] + ATP [cytosol] + gly-asn-L [extracellular space] → ADP [cytosol] + Phosphate [cytosol] + H+ [cytosol] + gly-asn-L [cytosol]. Dipeptide transport via ABC system (gly-asn) (EC 3.A.1.5.-), encoded by (AUT26_RS03565 and AUT26_RS02240) or (AUT26_RS13830 and AUT26_RS13330) or (AUT26_RS18380 and AUT26_RS03570 and AUT26_RS02235) or (AUT26_RS13840 and AUT26_RS02225 and AUT26_RS12450) or AUT26_RS18375.
- H2O [cytosol] + ATP [cytosol] + Ala-His [extracellular space] → ADP [cytosol] + Phosphate [cytosol] + H+ [cytosol] + Ala-His [cytosol]. oligopeptide-transporting ATPase (EC 3.6.3.23, 3.A.1.5.-), encoded by (AUT26_RS03565 and AUT26_RS02240) or (AUT26_RS13830 and AUT26_RS13330) or (AUT26_RS18380 and AUT26_RS02235 and AUT26_RS03570) or (AUT26_RS13840 and AUT26_RS02225 and AUT26_RS12450) or AUT26_RS18375.
- H+ [extracellular space] + L-Inositol [extracellular space] ⇌ H+ [cytosol] + L-Inositol [cytosol]. Myo-inositol transporter 1, encoded by AUT26_RS06060.
- CO2 [extracellular space] ⇌ CO2 [cytosol]. CO2 transporter via diffusion, no gene assigned.
- 4-Hydroxy-benzylalcohol [cytosol] → 4-Hydroxy-benzylalcohol [extracellular space]. transport of 4-hydroxybenzyl alcohol [extraorganism-cytosol](passive), no gene assigned.
- Cl- [extracellular space] → Cl- [cytosol]. chlorideion transport out via diffusion, no gene assigned.
- H2O [cytosol] + ATP [cytosol] + Cu2+ [extracellular space] → ADP [cytosol] + Phosphate [cytosol] + Cu2+ [cytosol] + H+ [cytosol]. Copper transport via ABC system, encoded by AUT26_RS09555 and AUT26_RS19940.
- H2O [cytosol] + ATP [cytosol] + Cu2+ [cytosol] → ADP [cytosol] + Phosphate [cytosol] + Cu2+ [extracellular space] + H+ [cytosol]. Copper-transporting ATPase (EC 3.6.3.-, 3.6.3.4, 3.A.3.-.-), encoded by AUT26_RS09555 and AUT26_RS19940.
- H2O [cytosol] + ATP [cytosol] + Mg [extracellular space] → ADP [cytosol] + Phosphate [cytosol] + H+ [cytosol] + Mg [cytosol]. Mg2+-importing ATPase (EC 3.6.3.2, 7.2.2.m), no gene assigned.
- Mg [cytosol] ⇌ Mg [extracellular space]. magnesium transport in/out via permease (no H+) (EC 1.A.35.-.-), encoded by AUT26_RS08675 and AUT26_RS13965.
- L-Proline [cytosol] ⇌ L-Proline [extracellular space]. EX_pro_L_e, encoded by AUT26_RS18120 and AUT26_RS19655 and AUT26_RS03215 and AUT26_RS00245 and AUT26_RS17215 and AUT26_RS18530 and AUT26_RS01550 and AUT26_RS01195 and AUT26_RS12565 and AUT26_RS16920 and AUT26_RS17055.
- H+ [extracellular space] + L-Proline [extracellular space] ⇌ H+ [cytosol] + L-Proline [cytosol]. L-proline transport in via proton symport, encoded by AUT26_RS18120 and AUT26_RS19655 and AUT26_RS03215 and AUT26_RS00245 and AUT26_RS17215 and AUT26_RS18530 and AUT26_RS01550 and AUT26_RS01195 and AUT26_RS12565 and AUT26_RS16920 and AUT26_RS17055.

Genes: AUT26_RS09555, AUT26_RS19940, AUT26_RS18265, AUT26_RS03655, AUT26_RS01995, AUT26_RS03565, AUT26_RS02240, AUT26_RS13830, AUT26_RS13330, AUT26_RS03570, AUT26_RS02235, AUT26_RS18380, AUT26_RS12450, AUT26_RS13840, AUT26_RS02225, AUT26_RS18375, AUT26_RS00865, AUT26_RS10190, AUT26_RS18290, AUT26_RS18295, AUT26_RS15865, AUT26_RS15840, AUT26_RS15835, AUT26_RS15860, AUT26_RS16350, AUT26_RS12155, AUT26_RS00945, AUT26_RS02255, AUT26_RS20145, AUT26_RS07750, AUT26_RS07745, AUT26_RS05470, AUT26_RS10920, AUT26_RS10915, AUT26_RS07755, AUT26_RS16285, AUT26_RS18170, AUT26_RS04975, AUT26_RS19250, AUT26_RS09315, AUT26_RS05510, AUT26_RS09695, AUT26_RS19375, AUT26_RS17075, AUT26_RS19245, AUT26_RS09685, AUT26_RS09690, AUT26_RS19240, AUT26_RS15005, AUT26_RS12485, AUT26_RS01765, AUT26_RS18120, AUT26_RS19655, AUT26_RS03215, AUT26_RS00245, AUT26_RS17215, AUT26_RS18530, AUT26_RS01550, AUT26_RS01195, AUT26_RS12565, AUT26_RS16920, AUT26_RS17055, AUT26_RS00770, AUT26_RS05945, AUT26_RS14815, AUT26_RS08675, AUT26_RS13965, AUT26_RS18230, AUT26_RS06140, AUT26_RS16255, AUT26_RS01735, AUT26_RS00265, AUT26_RS06070, AUT26_RS10905, AUT26_RS10940, AUT26_RS10945, AUT26_RS10455, AUT26_RS15630, AUT26_RS15625, AUT26_RS15635, AUT26_RS00355, AUT26_RS06060